MAG4 (Sahak212/metabolic_models): trehalose degradation I (low osmolarity)
Organism: an organism or community that the file does not name
3 reactions and 2 genes.

1. ATP:D-glucose 6-phosphotransferase, EC 2.7.1.1, 2.7.1.2
   ATP + D-Glucose -> H+ + ADP + D-glucose-6-phosphate  (cytosol)
   Genes: contig_2_141980_142921 or contig_4_1364954_1364022
   KEGG R00299; MetaNetX MNXR100612

2. ATP:beta-D-glucose 6-phosphotransferase, EC 2.7.1.1, 2.7.1.2
   ATP + beta-D-Glucose -> H+ + ADP + beta-D-Glucose 6-phosphate  (cytosol)
   Genes: contig_2_141980_142921 or contig_4_1364954_1364022
   KEGG R01600; MetaNetX MNXR107081

3. ATP:alpha-D-glucose 6-phosphotransferase, EC 2.7.1.1, 2.7.1.2
   ATP + ALPHA-D-GLUCOSE -> H+ + ADP + 6-O-phosphonato-alpha-D-glucopyranose  (cytosol)
   Genes: contig_2_141980_142921 or contig_4_1364954_1364022

Genes: contig_2_141980_142921, contig_4_1364954_1364022